A KEGG organism pathway
Organism: Brucella abortus NCTC 10505 (Prokaryotes > Bacteria > Alphaproteobacteria > Brucella)
Genes are placed on KEGG's reference pathway by orthology. The organism may not use every step.

Genes
- secY (DO78_1117): preprotein translocase, SecY subunit [K03076]
- secE (DO78_1151): preprotein translocase, SecE subunit [K03073]
- secG (DO78_1047): preprotein translocase, SecG subunit [K03075]
- secD (DO78_1222): export membrane protein SecD [K12257]
- secD (DO78_806): export membrane protein SecD [K12257]
- yajC (DO78_805): preprotein translocase, YajC subunit [K03210]
- yidC (DO78_2845): membrane protein insertase, YidC/Oxa1 family [K03217]
- secA (DO78_1788): preprotein translocase, SecA subunit [K03070; EC 7.4.2.8]
- secB (DO78_1910): protein-export chaperone SecB [K03071]
- ffh (DO78_1677): signal recognition particle protein [K03106; EC 3.6.5.4]
- ftsY (DO78_1779): signal recognition particle-docking protein FtsY [K03110]
- tatA (DO78_797): twin arginine-targeting translocase, TatA/E family protein [K03116]
- tatB (DO78_798): twin arginine-targeting protein translocase TatB [K03117]
- tatC (DO78_799): twin arginine-targeting protein translocase TatC [K03118]
- lepB (DO78_587): signal peptidase I [K03100; EC 3.4.21.89]
- lspA (DO78_78): signal peptidase II [K03101; EC 3.4.23.36]

Name of this pathway: Protein export - Brucella abortus NCTC 10505
KEGG pathway babc03060
Class: Genetic Information Processing > Folding, sorting and degradation
